Lactobacillus rhamnosus strain Lrh23 (Tjmoutinho/Lactobacillus): genome-scale metabolic model of Lacticaseibacillus rhamnosus
File 47715.143.xml in the GitHub repository Tjmoutinho/Lactobacillus.

The model has 1117 reactions, 1166 metabolites and 619 genes. Metabolites by compartment: cytosol 1061, extracellular 105.
The model file names no subsystems; reactions are grouped by the subsystem or pathway that their identifiers have in BiGG, VMH, KEGG or MetaCyc, so a group may be only a fragment of its pathway.

Subsystems (reactions, genes):
- Reactions with no subsystem: 296, 223
- Transport: 112, 111
- Exchange and demand reactions: 106, 0
- Purine metabolism: 52, 40
- Pyrimidine metabolism: 45, 39
- Glycolysis / Gluconeogenesis: 23, 35
- Glycine, serine and threonine metabolism: 20, 23
- Pentose phosphate pathway: 18, 25
- Pentose and glucuronate interconversions: 17, 17
- Galactose metabolism: 16, 23
- Histidine metabolism: 15, 15
- Amino sugar and nucleotide sugar metabolism: 15, 18
- Porphyrin and chlorophyll metabolism: 14, 3
- Starch and sucrose metabolism: 12, 16
- Arginine and proline metabolism: 12, 8
- Alanine, aspartate and glutamate metabolism: 12, 13
- Fatty acid biosynthesis: 12, 5
- One carbon pool by folate: 11, 7
- Pantothenate and CoA biosynthesis: 10, 6
- Glycerophospholipid metabolism: 10, 9
- Pyruvate metabolism: 10, 19
- Nicotinate and nicotinamide metabolism: 10, 9
- Terpenoid backbone biosynthesis: 9, 10
- Cysteine and methionine metabolism: 9, 13
- Fructose and mannose metabolism: 9, 17
- Lysine biosynthesis: 8, 6
- Propanoate metabolism: 8, 11
- Glyoxylate and dicarboxylate metabolism: 8, 10
- Peptidoglycan biosynthesis: 7, 5
- Thiamine metabolism: 7, 9
- Naphthalene degradation: 7, 3
- Ubiquinone and other terpenoid-quinone biosynthesis: 7, 6
- Streptomycin biosynthesis: 6, 6
- Primary bile acid biosynthesis: 6, 2
- Vitamin B6 metabolism: 6, 4
- Phenylalanine, tyrosine and tryptophan biosynthesis: 6, 7
- Fatty acid elongation: 6, 1
- Inositol phosphate metabolism: 6, 6
- Anthocyanin biosynthesis: 6, 1
- Glutathione metabolism: 5, 6
- Sphingolipid metabolism: 4, 3
- Atrazine degradation: 4, 2
- Retinol metabolism: 4, 3
- Valine, leucine and isoleucine degradation: 4, 2
- Folate biosynthesis: 4, 2
- Tryptophan metabolism: 4, 3
- Methane metabolism: 3, 8
- Phenylalanine metabolism: 3, 6
- Citrate cycle (TCA cycle): 3, 2
- Glycerolipid metabolism: 3, 5
- Ascorbate and aldarate metabolism: 3, 4
- Taurine and hypotaurine metabolism: 3, 4
- Geraniol degradation: 3, 1
- Riboflavin metabolism: 3, 2
- Carbon fixation in photosynthetic organisms: 3, 6
- Chloroalkane and chloroalkene degradation: 3, 3
- Drug metabolism - cytochrome P450: 3, 2
- Butanoate metabolism: 3, 3
- D-Glutamine and D-glutamate metabolism: 3, 3
- Limonene and pinene degradation: 2, 1
- glycerol-3-phosphate to cytochrome bo oxidase electron transfer: 2, 1
- beta-Alanine metabolism: 2, 3
- Fatty Acid Degradation: 2, 3
- Steroid biosynthesis: 2, 1
- Arachidonic acid metabolism: 2, 1
- Ether lipid metabolism: 2, 1
- Polycyclic aromatic hydrocarbon degradation: 2, 1
- Lysine degradation: 2, 1
- D-Alanine metabolism: 2, 2
- Carotenoid biosynthesis: 2, 2
- Glycosphingolipid biosynthesis - ganglio series: 2, 2
- Benzoate degradation: 2, 2
- long-chain fatty acid activation: 2, 1
- Drug metabolism - other enzymes: 2, 3
- Tyrosine metabolism: 2, 4
- superpathway of chorismate metabolism: 2, 0
- glycine betaine biosynthesis IV (from glycine): 2, 0
- S-adenosyl-L-methionine cycle I: 1, 1
- superpathway of purines degradation in plants: 1, 1
- superpathway of (Kdo)2-lipid A biosynthesis: 1, 1
- (aminomethyl)phosphonate degradation: 1, 1
- Phosphonate and phosphinate metabolism: 1, 1
- 2-deoxy-D-glucose 6-phosphate degradation: 1, 1
- pyruvate fermentation to opines: 1, 1
- fructan biosynthesis: 1, 2
- glycerol degradation I: 1, 2
- citrate lyase activation: 1, 1
- Clavulanic acid biosynthesis: 1, 1
- Aminobenzoate degradation: 1, 1
- Synthesis and degradation of ketone bodies: 1, 1
- Lipoic acid metabolism: 1, 1
- succinoglycan biosynthesis: 1, 2
- Selenocompound metabolism: 1, 2
- Flavone and flavonol biosynthesis: 1, 1
- rubber biosynthesis: 1, 1
- Nitrogen metabolism: 1, 1
- sophoraflavanone G biosynthesis: 1, 1
- glycerol degradation V: 1, 3
- heterolactic fermentation: 1, 2
- ATP biosynthesis: 1, 5
- Lipopolysaccharide biosynthesis: 1, 1
- superpathway of methylglyoxal degradation: 1, 2
- aerobic respiration I (cytochrome c): 1, 1
- dibenzothiophene desulfurization: 1, 1
- lactose degradation II: 1, 1
- Cyanoamino acid metabolism: 1, 1
- ophiobolin F biosynthesis: 1, 3
- Metabolism of xenobiotics by cytochrome P450: 1, 2
- vicianin bioactivation: 1, 3
- L-lysine biosynthesis V: 1, 1
- superpathway of cytosolic glycolysis (plants), pyruvate dehydrogenase and TCA cycle: 1, 1
- Styrene degradation: 1, 1
- C5-Branched dibasic acid metabolism: 1, 1
- sedoheptulose bisphosphate bypass: 1, 2
- pentose phosphate pathway (oxidative branch) I: 1, 1
- 2'-deoxymugineic acid phytosiderophore biosynthesis: 1, 1
- superpathway of pentose and pentitol degradation: 1, 1
- L-leucine degradation I: 1, 0
- L-isoleucine degradation I: 1, 0
- poly(ribitol phosphate) wall teichoic acid biosynthesis I (B. subtilis): 1, 0
- enterobacterial common antigen biosynthesis: 1, 0

Biomass reaction GramPositiveBiomass auto biomass: 41.2914 ATP + 0.00793966 NAD + 0.00793966 NADP + 0.00793966 CoA + 0.00793966 FAD + 0.00793966 Pyridoxal phosphate + 0.00793966 S-Adenosyl-L-methionine + 0.261005 L-Glutamate + 0.00793966 Heme + 0.00793966 Mn2+ + 0.409331 Glycine + 0.00793966 Zn2+ + 0.267561 L-Alanine + 0.0424026 GTP + 0.323695 L-Lysine + 0.148326 L-Aspartate + 0.00793966 GSH + 0.00793966 Sulfate + 0.193398 L-Arginine + 0.0261242 CTP + 0.261005 L-Glutamine + 0.216753 L-Serine + 0.00793966 TPP + 0.00793966 Cu2+ + 0.113498 L-Methionine + 0.0282247 UTP + 0.00793966 Ca2+ + 0.0544956 L-Tryptophan + 0.176189 L-Phenylalanine + 41.257 H+ + 0.11104 L-Tyrosine + 0.056954 L-Cysteine + 0.00793966 Tetrahydrofolate + 0.00793966 Cl- + 0.34746 L-Leucine + 0.0143321 dATP + 0.00793966 Putrescine + 0.0819482 L-Histidine + 0.161028 L-Proline + 0.148326 L-Asparagine + 0.00793966 Co2+ + 0.307716 L-Valine + 0.186842 L-Threonine + 0.00793966 Calomide + 0.00793966 10-Formyltetrahydrofolate + 0.00793966 K+ + 0.00793966 Riboflavin + 0.0125422 dGTP + 0.00793966 Mg + 0.00793966 Spermidine + 0.270429 L-Isoleucine + 0.00793966 5-Methyltetrahydrofolate + 0.0125422 dCTP + 0.0143321 TTP + 0.00793966 Siroheme + 0.00180606 Bactoprenyl diphosphate + 0.00793966 Fe2+ + 0.00793966 fe3 + 0.00180606 tcam + 0.00793966 ACP + 0.00793966 2-Demethylmenaquinone 8 + 0.00793966 Menaquinone 8 + 0.00858713 phosphatidylethanolamine dioctadecanoyl + 0.00858713 Phosphatidylglycerol dioctadecanoyl + 0.00793966 Ubiquinone-8 + 0.00180606 Peptidoglycan polymer (n subunits) + 0.00180606 glycerol teichoic acid (n=45), linked, unsubstituted + 0.00180606 glycerol teichoic acid (n=45), linked, D-ala substituted + 0.00180606 glycerol teichoic acid (n=45), linked, glucose substituted + 0.00858713 Diisoheptadecanoylphosphatidylethanolamine + 0.00858713 Dianteisoheptadecanoylphosphatidylethanolamine + 0.00858713 Diisoheptadecanoylphosphatidylglycerol + 0.00858713 Dianteisoheptadecanoylphosphatidylglycerol + 0.00180606 Stearoyllipoteichoic acid (n=24), linked, unsubstituted + 0.00180606 Isoheptadecanoyllipoteichoic acid (n=24), linked, unsubstituted + 0.00180606 Anteisoheptadecanoyllipoteichoic acid (n=24), linked, unsubstituted + 0.00180606 Stearoyllipoteichoic acid (n=24), linked, glucose substituted + 0.00180606 Isoheptadecanoyllipoteichoic acid (n=24), linked, glucose substituted + 0.00180606 Anteisoheptadecanoyllipoteichoic acid (n=24), linked, glucose substituted + 0.00180606 Stearoyllipoteichoic acid (n=24), linked, N-acetyl-D-glucosamine + 0.00180606 Isoheptadecanoyllipoteichoic acid (n=24), linked, N-acetyl-D-glucosamine + 0.00180606 Anteisoheptadecanoyllipoteichoic acid (n=24), linked, N-acetyl-D-glucosamine + 0.00180606 Stearoyllipoteichoic acid (n=24), linked, D-alanine substituted + 0.00180606 Isoheptadecanoyllipoteichoic acid (n=24), linked, D-alanine substituted + 0.00180606 Anteisoheptadecanoyllipoteichoic acid (n=24), linked, D-alanine substituted + 0.00858713 Stearoylcardiolipin (B. subtilis) + 0.00858713 Isoheptadecanoylcardiolipin (B. subtilis) + 0.00858713 Anteisoheptadecanoylcardiolipin (B. subtilis) + Protein biosynthesis + DNA replication + RNA transcription => 45.354 H2O + 41.257 ADP + 41.2491 Phosphate + 0.184895 PPi + 0.00793966 Dimethylbenzimidazole + 0.00793966 Cobinamide + Biomass + 0.00793966 apo-ACP + 0.00722423 Peptidoglycan polymer (n-1 subunits)